# Triacylglycerol Degradation TG(18:2(9Z,12Z)/20:1(13Z)/20:1(13Z)) (SMP0013161, PW014025)

Organism: Arabidopsis thaliana
Category: Metabolite Pathway / Metabolic

## Description
In higher plants, the primary seed storage reserve is triacylglycerol rather than carbohydrates. Thus, triacylglycerol degradation is an important pathway from which plants obtain energy for growth. First, triacylglycerol lipase, an enzyme localized to the oil body (storage vacuole) membrane, catalyzes the conversion of a triglyceride into a 1,2-diglyceride. Second, the predicted enzyme diglyceride lipase (coloured orange in the image) is theorized to catalyze the conversion of a 1,2-diglyceride iinto a 2-acylglycerol. Third, a 2-acylglycerol is spontaneously converted into a 1-monoglyceride. Fourth, acylhydrolase catalyzes the conversion of a 1-monoglyceride into glycerol. Fifth, glycerol kinase catalyzes the conversion of glycerol into glycerol 3-phosphate. Sixth, glycerol-3-phosphate dehydrogenase (coloured dark green in the image), localized to the mitochondrial inner membrane, catalyzes the conversion of glycerol 3-phosphate into glycerone phosphate.

## Proteins
glycerol kinase (NHO1, Q9M8L4); acylhydrolase (DSEL, O49523); glycerol 3-phosphate transporter (?, Z0Z000); glycerol-3-phosphate dehydrogenase (SDP6, Q9SS48); diglyceride lipase (?, Z0Z000); triacylglycerol lipase (SDP1, Q9LZA6)

## Metabolites
Adenosine diphosphate; Adenosine triphosphate; DG(18:2(9Z,12Z)/20:1(13Z)/0:0); Glycerol; Glycerol 3-phosphate; Glycerone phosphate; Hydrogen Ion; Linoleic acid; MG(0:0/20:1(13Z)/0:0); MG(20:1(13Z)/0:0/0:0); Paullinic acid; TG(18:2(9Z,12Z)/20:1(13Z)/20:1(13Z)); Water; an electron-transfer quinone; electron-transfer quinol

## Reactions
1. Water + TG(18:2(9Z,12Z)/20:1(13Z)/20:1(13Z)) => DG(18:2(9Z,12Z)/20:1(13Z)/0:0) + Hydrogen Ion + Paullinic acid; catalysed by triacylglycerol lipase (SDP1); EC 3.1.1.3
2. DG(18:2(9Z,12Z)/20:1(13Z)/0:0) + Water => Linoleic acid + Hydrogen Ion + MG(0:0/20:1(13Z)/0:0); catalysed by diglyceride lipase (?); EC 3.1.1.34/3.1.1.79
3. MG(0:0/20:1(13Z)/0:0) => MG(20:1(13Z)/0:0/0:0); spontaneous
4. Water + MG(20:1(13Z)/0:0/0:0) => Glycerol + Paullinic acid + Hydrogen Ion; catalysed by acylhydrolase (DSEL); EC 3.1.1.23
5. Glycerol + Adenosine triphosphate <=> Adenosine diphosphate + Hydrogen Ion + Glycerol 3-phosphate; catalysed by glycerol kinase (NHO1); EC 2.7.1.30
6. Transport: Glycerol 3-phosphate [Cytosol] => Glycerol 3-phosphate [Mitochondrial Inner Membrane]; transporter: glycerol 3-phosphate transporter (?)
7. Glycerol 3-phosphate + an electron-transfer quinone => Glycerone phosphate + electron-transfer quinol; catalysed by glycerol-3-phosphate dehydrogenase (SDP6); EC 1.1.5.3

## Linked pathways
diacylglycerol and triacylglycerol biosynthesis via TG(18:2(9Z,12Z)/20:1(13Z)/20:1(13Z))

## References
PMID 22303259, PMID 21477884, PMID 14756771, PMID 12586344, PMID 11130712, PMID 27862469, PMID 11130713